Organism: Rattus norvegicus
Category: Metabolic

Reactions and transport
1. NADH + Dihydroxyacetone phosphate + Hydrogen Ion => NAD + Glycerol 3-phosphate; catalyst: Glycerol-3-phosphate dehydrogenase [NAD(+)], cytoplasmic (Gpd1l)
2. Tetradecanoyl-CoA + Glycerol 3-phosphate => Coenzyme A + LPA(14:0/0:0); catalyst: Glycerol-3-phosphate acyltransferase 2, mitochondrial (Gpat2)
3. Transport: LPA(14:0/0:0) [Mitochondrial Outer Membrane] => LPA(14:0/0:0) [Endoplasmic Reticulum Membrane]
4. Eicosanoyl-CoA + LPA(14:0/0:0) => Coenzyme A + PA(14:0/20:0); catalyst: 1-acylglycerol-3-phosphate O-acyltransferase 1
5. PA(14:0/20:0) + Water => DG(14:0/20:0/0:0) + Phosphate; catalyst: Lipin 2
6. Clupanodonoyl-CoA + DG(14:0/20:0/0:0) => Coenzyme A + TG(14:0/20:0/22:5(7Z,10Z,13Z,16Z,19Z)); catalyst: Diacylglycerol O-acyltransferase (Dgat1)

Linked pathways
Glycolysis via Dihydroxyacetone phosphate

Proteins
Glycerol-3-phosphate dehydrogenase [NAD(+)] (Gpd1l, D3ZAP9); Glycerol-3-phosphate acyltransferase 2, mitochondrial (Gpat2, D3ZI76); 1-acylglycerol-3-phosphate O-acyltransferase 1; Lipin 2; Diacylglycerol O-acyltransferase 1 (Dgat1, Q9ERM3)

Metabolites
Clupanodonoyl-CoA; Coenzyme A; DG(14:0/20:0/0:0); Dihydroxyacetone phosphate; Eicosanoyl-CoA; Glycerol 3-phosphate; Hydrogen Ion; LPA(14:0/0:0); NAD; NADH; PA(14:0/20:0); Phosphate; TG(14:0/20:0/22:5(7Z,10Z,13Z,16Z,19Z)); Tetradecanoyl-CoA; Water

Description
A triglyceride (TG, triacylglycerol, TAG, or triacylglyceride) is an ester derived from glycerol and three fatty acids. Triglycerides are the main constituents of body fat in humans and other animals, as well as vegetable fat. They are also present in the blood to enable the bidirectional transference of adipose fat and blood glucose from the liver, and are a major component of human skin oils (Wikipedia). De novo biosynthesis of triglycerides is also known as the phosphatidic acid pathway, and it is mainly associated with the liver and adipose tissue. All membrane-localized enzymes are coloured dark green in the image. First, dihydroxyacetone phosphate (or glycerone phosphate) from glycolysis is used by the cytosolic enzyme glycerol-3-phosphate dehydrogenase [NAD(+)] to synthesize sn-glycerol 3-phosphate. Second, the mitochondrial outer membrane enzyme glycerol-3-phosphate acyltransferase esterifies an acyl-group to the sn-1 position of sn-glycerol 3-phosphate to form 1-acyl-sn-glycerol 3-phosphate (lysophosphatidic acid or LPA). The next three steps are localized to the endoplasmic reticulum membrane. The enzyme 1-acyl-sn-glycerol-3-phosphate acyltransferase converts LPA into phosphatidic acid (1,2-diacyl-sn-glycerol 3-phosphate) by esterifying an acyl-group to the sn-2 position of the glycerol backbone. Next, magnesium-dependent phosphatidate phosphatase catalyzes the conversion of phosphatidic acid into diacylglycerol. Last, the enzyme diacylglycerol O-acyltransferase synthesizes triacylglycerol from diacylglycerol and a fatty acyl-CoA.

Pathway: De Novo Triacylglycerol Biosynthesis TG(14:0/20:0/22:5(7Z,10Z,13Z,16Z,19Z)) (SMP0088210, PW089229)